COA SYNTHESIS in an organism or community that the file does not name
Subsystem of BiGG (Jingyi-Cai/OptME), a genome-scale metabolic model of an organism or community that the file does not name. It holds 7 reactions.
The model file names no subsystems; reactions are grouped by the subsystem or pathway that their identifiers have in BiGG, VMH, KEGG or MetaCyc, so a group may be only a fragment of its pathway.

- N-[(R)-pantothenoyl]-L-cysteinate + H+ -> CO2 + Pantetheine in the cytosol. N-((R)-Pantothenoyl)-L-cysteine carboxy-lyase Pantothenate and CoA biosynthesis EC:4.1.1.30, no gene assigned.
- N-((R)-4-Phosphopantothenoyl)-L-cysteine + H+ -> CO2 + Pantetheine 4'-phosphate in the mitochondrion. N-[(R)-4-Phosphopantothenoyl]-L-cysteine carboxy-lyase Pantothenate and CoA biosynthesis EC:4.1.1.36, no gene assigned.
- Dephospho-CoA + H2O -> AMP + 2 H+ + Pantetheine 4'-phosphate in the extracellular space. Pyrophasphatase (dephospho-CoA, extracellular) (EC 3.6.1.9), no gene assigned.
- H2O + Pantetheine 4'-phosphate -> Phosphate + Pantetheine in the extracellular space. Phosphatase, Extracellular (EC 3.1.3.-), no gene assigned.
- ATP + Pantetheine -> ADP + H+ + Pantetheine 4'-phosphate in the mitochondrion. ATP:pantothenate 4-phosphotransferase Pantothenate and CoA biosynthesis EC:2.7.1.33 (EC 2.7.1.34), no gene assigned.
- Acyl carrier protein + H2O -> Apo-ACP + Pantetheine 4'-phosphate in the cytosol. [Acyl-carrier-protein] 4-pantetheine-phosphohydrolase Pantothenate and CoA biosynthesis EC:3.1.4.14, no gene assigned.
- Apo-ACP + CoA -> Acyl carrier protein + Adenosine 3',5'-bisphosphate in the cytosol. CoA:apo-[acyl-carrier-protein] pantetheinephosphotransferase Pantothenate and CoA biosynthesis EC:2.7.8.7, no gene assigned.